1124 (emmaatlls/git_repository_emma): Fatty acid synthesis
Organism: an organism or community that the file does not name
3 reactions and 4 genes.
The model file names no subsystems; reactions are grouped by the subsystem or pathway that their identifiers have in BiGG, VMH, KEGG or MetaCyc, so a group may be only a fragment of its pathway.

- Acetyl-CoA + 23 H+ + 8 Malonyl CoA + 16 NADPH => 8 CO2 + 9 CoA + 7 H2O + 16 NADP+ + Octadecanoate (n-C18:0) in the cytosol. B-ketoacyl synthetase (octadecanoate) (EC 2.3.1.41), encoded by (NDLJNA_01541 and NDLJNA_02135 and NDLJNA_04582) or (NDLJNA_01541 and NDLJNA_02135 and NDLJNA_03034 and NDLJNA_04582). MetaNetX MNXR100911.
- Acetyl-CoA + 22 H+ + 8 Malonyl CoA + 15 NADPH => 8 CO2 + 9 CoA + 7 H2O + 15 NADP+ + Octadecenoate (n-C18:1) in the cytosol. B-ketoacyl synthetase (n-C18:1), encoded by (NDLJNA_01541 and NDLJNA_02135 and NDLJNA_04582) or (NDLJNA_01541 and NDLJNA_02135 and NDLJNA_03034 and NDLJNA_04582). MetaNetX MNXR100915.
- Acetyl-CoA + 19 H+ + 7 Malonyl CoA + 13 NADPH => 7 CO2 + 8 CoA + 6 H2O + Hexadecenoate (n-C16:1) + 13 NADP+ in the cytosol. B-ketoacyl synthetase (n-C16:1), encoded by (NDLJNA_01541 and NDLJNA_02135 and NDLJNA_04582) or (NDLJNA_01541 and NDLJNA_02135 and NDLJNA_03034 and NDLJNA_04582). MetaNetX MNXR100923.